# Cardiolipin Biosynthesis CL(18:4(6Z,9Z,12Z,15Z)/16:0/20:4(5Z,8Z,11Z,14Z)/14:0) (SMP0659705)

Organism: Rattus norvegicus
Category: Metabolite Pathway / Metabolic
Propagated by homology from SMP0219171

## Description
Cardiolipin (CL) is an important component of the inner mitochondrial membrane where it constitutes about 20% of the total lipid composition. It is essential for the optimal function of numerous enzymes that are involved in mitochondrial energy metabolism (Wikipedia). Cardiolipin biosynthesis occurs mainly in the mitochondria, but there also exists an alternative synthesis route for CDP-diacylglycerol that takes place in the endoplasmic reticulum. This second route may supplement this pathway. All membrane-localized enzymes are coloured dark green in the image. First, dihydroxyacetone phosphate (or glycerone phosphate) from glycolysis is used by the cytosolic enzyme glycerol-3-phosphate dehydrogenase [NAD(+)] to synthesize sn-glycerol 3-phosphate. Second, the mitochondrial outer membrane enzyme glycerol-3-phosphate acyltransferase esterifies an acyl-group to the sn-1 position of sn-glycerol 3-phosphate to form 1-acyl-sn-glycerol 3-phosphate (lysophosphatidic acid or LPA). Third, the enzyme 1-acyl-sn-glycerol-3-phosphate acyltransferase converts LPA into phosphatidic acid (PA or 1,2-diacyl-sn-glycerol 3-phosphate) by esterifying an acyl-group to the sn-2 position of the glycerol backbone. PA is then transferred to the inner mitochondrial membrane to continue cardiolipin synthesis. Fourth, magnesium-dependent phosphatidate cytidylyltransferase catalyzes the conversion of PA into CDP-diacylglycerol. Fifth, CDP-diacylglycerol--glycerol-3-phosphate 3-phosphatidyltransferase synthesizes phosphatidylglycerophosphate (PGP). Sixth, phosphatidylglycerophosphatase and protein-tyrosine phosphatase dephosphorylates PGP to form phosphatidylglycerol (PG). Last, cardiolipin synthase catalyzes the synthesis of cardiolipin by transferring a phosphatidyl group from a second CDP-diacylglycerol to PG. It requires a divalent metal cation cofactor.

## References
PMID 15057822, PMID 22673903, PMID 15489334, PMID 15632090